Reactions with no subsystem in Shewanella sp. (strain MR-7) (part 2 of 6)
Subsystem of Path2Models BMID000000141983, a genome-scale metabolic model of Shewanella sp. (strain MR-7). It holds 854 reactions and 577 genes.

140. MNXR38095_i, EC 2.3.1.129
   UDP-N-acetyl-alpha-D-glucosamine(2-) + an (3R)-3-hydroxymyristoyl-[acp] <=> UDP-3-O-[(3R)-3-hydroxytetradecanoyl]-N-acetyl-alpha-D-glucosamine + holo-[acyl-carrier protein]  (intracellular)
   Genes: MetaCyc_GHW6_2812_MONOMER

141. acyl-ACP:sn-glycerol-3-phosphate 1-O-acyltransferase, EC 2.3.1.15
   sn-glycerol 3-phosphate(2-) + acyl-[acyl-carrier protein] <=> 1-acyl-sn-glycerol 3-phosphate + holo-[acyl-carrier protein]  (intracellular)
   Genes: MetaCyc_GHW6_2581_MONOMER or MetaCyc_GHW6_4001_MONOMER
   KEGG R09380

142. MNXR63931_i, EC 2.3.1.51
   a 1,2-diacylglycerol-3-phosphate + holo-[acyl-carrier protein] <=> 1-acyl-sn-glycerol 3-phosphate + a 2,3,4-saturated fatty acyl-[acp]  (intracellular)
   Genes: MetaCyc_GHW6_3593_MONOMER

143. acyl-ACP:1-acyl-sn-glycerol-3-phosphate 2-O-acyltransferase, EC 2.3.1.51
   a 1,2-diacylglycerol-3-phosphate + holo-[acyl-carrier protein] <=> 1-acyl-sn-glycerol 3-phosphate + acyl-[acyl-carrier protein]  (intracellular)
   Genes: MetaCyc_GHW6_3593_MONOMER
   KEGG R09381

144. RXN-13835
   acyl-[acyl-carrier protein] + a reduced flavodoxin + dioxygen <=> a 7-hydroxy-long-chain acyl-[acp]: + an oxidized flavodoxin + H2O  (intracellular)

145. RXN-13837
   7-oxoheptanoyl-[acyl-carrier-protein]: + an oxidized flavodoxin + H2O <=> a pimelyl-[acp] + a reduced flavodoxin + H(+)  (intracellular)

146. RXN-13834
   acyl-[acyl-carrier protein] + 2 a reduced flavodoxin + 3 dioxygen <=> a pimelyl-[acp] + an n-alkanal + 2 an oxidized flavodoxin + 3 H2O + H(+)  (intracellular)

147. MNXR21513_i, EC 3.1.1.85
   H(+) + a pimelyl-[acp] + methanol <=> a pimelyl-[acp] methyl ester + H2O  (intracellular)
   Genes: MetaCyc_GHW6_4022_MONOMER

148. MNXR21512_i, EC 1.3.1.10
   H(+) + an enoylpimelyl-[acp] methyl ester + NADPH <=> a pimelyl-[acp] methyl ester + NADP(+)  (intracellular)

149. MNXR63284_i, EC 1.1.1.36
   H(+) + NADPH + acetoacetyl-CoA <=> (R)-3-hydroxybutanoyl-CoA(4-) + NADP(+)  (intracellular)
   Genes: MetaCyc_GHW6_2578_MONOMER

150. MNXR21508_i, EC 1.3.1.10
   H(+) + an enoylglutaryl-[acp] methyl ester + NADPH <=> a glutaryl-[acp] methyl ester + NADP(+)  (intracellular)

151. MNXR37413_i, EC 2.3.1.41
   a 3-oxo-pimelyl-[acp] methyl ester + CO(2) + holo-[acyl-carrier protein] <=> a glutaryl-[acp] methyl ester + a malonyl-[acp]  (intracellular)
   Genes: MetaCyc_GHW6_1556_MONOMER or MetaCyc_GHW6_1638_MONOMER or MetaCyc_GHW6_1656_MONOMER or MetaCyc_GHW6_2576_MONOMER or MetaCyc_GHW6_2580_MONOMER or MetaCyc_GHW6_2731_MONOMER or MetaCyc_GHW6_3824_MONOMER or MetaCyc_GHW6_3827_MONOMER

152. MNXR37883_i, EC 2.3.1.41
   CO(2) + a 3-oxo-dodecanoyl-[acp] + holo-[acyl-carrier protein] <=> a decanoyl-[acp] + a malonyl-[acp]  (intracellular)
   Genes: MetaCyc_GHW6_1556_MONOMER or MetaCyc_GHW6_1638_MONOMER or MetaCyc_GHW6_1656_MONOMER or MetaCyc_GHW6_2576_MONOMER or MetaCyc_GHW6_2580_MONOMER or MetaCyc_GHW6_2731_MONOMER or MetaCyc_GHW6_3824_MONOMER or MetaCyc_GHW6_3827_MONOMER

153. MNXR23872_i, EC 1.3.1.39
   H(+) + NADPH + a trans-Δ2-decenoyl-[acp] <=> NADP(+) + a decanoyl-[acp]  (intracellular)

154. MNXR63795_i, EC 2.3.1.41
   H(+) + a decanoyl-[acp] + malonyl-CoA <=> CoA + CO(2) + a 3-oxo-dodecanoyl-[acp]  (intracellular)
   Genes: MetaCyc_GHW6_2850_MONOMER or MetaCyc_GHW6_1556_MONOMER or MetaCyc_GHW6_1638_MONOMER or MetaCyc_GHW6_1656_MONOMER or MetaCyc_GHW6_2461_MONOMER or MetaCyc_GHW6_2576_MONOMER or MetaCyc_GHW6_2580_MONOMER or MetaCyc_GHW6_2731_MONOMER or MetaCyc_GHW6_3824_MONOMER or MetaCyc_GHW6_3827_MONOMER

155. MNXR23874_i, EC 1.1.1.100
   H(+) + NADPH + a 3-oxo-dodecanoyl-[acp] <=> a (R)-3-hydroxydodecanoyl-[acp] + NADP(+)  (intracellular)

156. MNXR23875_i, EC 4.2.1.59
   H2O + a trans dodec-2-enoyl-[acp] <=> a (R)-3-hydroxydodecanoyl-[acp]  (intracellular)

157. protein-dithiol:NADP+ oxidoreductase, EC 1.8.1.8
   H(+) + [protein]-disulfide + NADPH <=> [protein]-dithiol + NADP(+)  (intracellular)
   Genes: MetaCyc_GHW6_574_MONOMER
   KEGG R03914

158. RXN3O-5293
   a stearoyl-[acp] + NADP(+) <=> a trans-octadec-2-enoyl-[acp] + NADPH + H(+)  (intracellular)
   Genes: MetaCyc_GHW6_2461_MONOMER

159. MNXR23933_i, EC 4.2.1.59
   a trans-octadec-2-enoyl-[acp] + H2O <=> a (R)-3-hydroxystearoyl-[acp]  (intracellular)

160. MNXR23932_i, EC 1.1.1.100
   H(+) + a 3-oxo-stearoyl-[acp] + NADPH <=> a (R)-3-hydroxystearoyl-[acp] + NADP(+)  (intracellular)
   Genes: MetaCyc_GHW6_2461_MONOMER or MetaCyc_GHW6_2578_MONOMER or MetaCyc_GHW6_2774_MONOMER or MetaCyc_GHW6_3826_MONOMER

161. MNXR23880_i, EC 1.3.1.39
   H(+) + NADPH + a trans tetradec-2-enoyl-[acp] <=> NADP(+) + a myristoyl-[acp]  (intracellular)
   Genes: MetaCyc_GHW6_2461_MONOMER

162. MNXR37201_i, EC 2.3.1.-
   holo-[acyl-carrier protein] + Kdo2-lipid A(6-) <=> (KDO)2-(lauroyl)-lipid IVA + a myristoyl-[acp]  (intracellular)
   Genes: MetaCyc_GHW6_2267_MONOMER

163. MNXR37202_i, EC 2.3.1.-
   (KDO)2-(palmitoleoyl-myristoyl)-lipid A + holo-[acyl-carrier protein] <=> a myristoyl-[acp] + (KDO)2-(palmitoleoyl)-lipid IVA  (intracellular)
   Genes: MetaCyc_GHW6_2267_MONOMER

164. MNXR63797_i, EC 2.3.1.41
   H(+) + a myristoyl-[acp] + malonyl-CoA <=> CoA + CO(2) + a 3-oxo-palmitoyl-[acp]  (intracellular)
   Genes: MetaCyc_GHW6_2850_MONOMER or MetaCyc_GHW6_1556_MONOMER or MetaCyc_GHW6_1638_MONOMER or MetaCyc_GHW6_1656_MONOMER or MetaCyc_GHW6_2461_MONOMER or MetaCyc_GHW6_2576_MONOMER or MetaCyc_GHW6_2580_MONOMER or MetaCyc_GHW6_2731_MONOMER or MetaCyc_GHW6_3824_MONOMER or MetaCyc_GHW6_3827_MONOMER

165. MNXR37885_i, EC 2.3.1.41
   CO(2) + a 3-oxo-palmitoyl-[acp] + holo-[acyl-carrier protein] <=> a myristoyl-[acp] + a malonyl-[acp]  (intracellular)

166. MNXR23953_i, EC 1.3.1.9
   H(+) + NADH(2-) + a trans tetradec-2-enoyl-[acp] <=> a myristoyl-[acp] + NAD(+)  (intracellular)

167. MNXR62414_i, EC 1.2.1.3
   2 H(+) + NADH(2-) + (2-trans-6-trans)-farnesoate <=> (2E,6E)-farnesal + H2O + NAD(+)  (intracellular)

168. MNXR64144_i, EC 1.2.1.-
   H2O + fatty aldehyde + NAD(+) <=> 2 H(+) + NADH(2-) + a 2,3,4-saturated fatty acid  (intracellular)

169. MNXR61858_i, EC 6.2.1.3
   diphosphate(3-) + AMP + a 2,3,4-saturated fatty acyl CoA <=> CoA + ATP + a 2,3,4-saturated fatty acid  (intracellular)
   Genes: MetaCyc_GHW6_2357_MONOMER

170. MNXR64197_i, EC 3.1.2.2
   H2O + a 2,3,4-saturated fatty acyl CoA <=> H(+) + CoA + a 2,3,4-saturated fatty acid  (intracellular)
   Genes: MetaCyc_GHW6_1778_MONOMER

171. MNXR24001_i, EC 1.2.1.3
   H2O + NAD(+) + 3-dimethylsulfoniopropionaldehyde <=> 2 H(+) + NADH(2-) + S,S-dimethyl-beta-propiothetin  (intracellular)
   Genes: MetaCyc_GHW6_3908_MONOMER

172. MNXR21032_i, EC 1.1.1.1
   H(+) + NADH(2-) + (5-hydroxyindol-3-yl)acetaldehyde <=> NAD(+) + 5-hydroxytryptophol  (intracellular)
   Genes: MetaCyc_GHW6_569_MONOMER or MetaCyc_GHW6_1654_MONOMER or MetaCyc_GHW6_1842_MONOMER or MetaCyc_GHW6_2292_MONOMER or MetaCyc_GHW6_2332_MONOMER or MetaCyc_GHW6_3850_MONOMER

173. MNXR61938_i, EC 6.5.1.2
   DNA + NAD(+) + (deoxynucleotides)(m) <=> AMP + beta-nicotinamide D-ribonucleotide + (deoxynucleotides)(m)  (intracellular)
   Genes: MetaCyc_GHW6_1644_MONOMER

174. MNXR61937_i, EC 6.5.1.1
   diphosphate(3-) + AMP + deoxyribonucleotide <=> deoxyribonucleotide + ATP + (deoxynucleotides)(m)  (intracellular)
   Genes: MetaCyc_GHW6_2371_MONOMER

175. MNXR37719_i, EC 1.5.1.-
   5,6,7,8-tetrahydrobiopterin + NAD(+) <=> H(+) + NADH(2-) + 7,8-dihydrobiopterin  (intracellular)

176. MNXR37718_i, EC 4.2.1.96
   4a-hydroxytetrahydrobiopterin <=> H2O + 7,8-dihydrobiopterin  (intracellular)
   Genes: MetaCyc_GHW6_2789_MONOMER

177. MNXR61443_i, EC 1.1.1.178
   H(+) + NADH(2-) + 2-methylacetoacetyl-CoA(4-) <=> 2-methyl-3-hydroxybutyryl-CoA + NAD(+)  (intracellular)
   Genes: MetaCyc_GHW6_2774_MONOMER

178. MNXR64201_i, EC 4.2.1.17
   H2O + 2-methylbut-2-enoyl-CoA <=> 2-methyl-3-hydroxybutyryl-CoA  (intracellular)
   Genes: MetaCyc_GHW6_2776_MONOMER or MetaCyc_GHW6_777_MONOMER or MetaCyc_GHW6_2777_MONOMER or MetaCyc_GHW6_3589_MONOMER

179. (S)-3-methyl-2-oxopentanoate:NAD+ 2-oxidoreductase (CoA-methylbutanoylating), EC 1.2.1.-, 1.2.1.25
   CoA + (S)-3-methyl-2-oxovalerate + NAD(+) <=> NADH(2-) + CO(2) + 2-methylbutanoyl-CoA  (intracellular)
   Genes: MetaCyc_GHW6_2042_MONOMER
   KEGG R03171

180. MNXR37192_i, EC 2.3.1.168
   2-methylbutanoyl-CoA + an [apo BCAA dehydrogenase E2 protein] N6-dihydrolipoyl-L-lysine <=> [lipoamide acyltransferase] N6-S-[2-methylbutanoyl]dihydrolipoyl-L-lysine + CoA  (intracellular)

181. MNXR20554_i, EC 1.2.4.4
   (S)-3-methyl-2-oxovalerate + an [apo BCAA dehydrogenase E2 protein] N6-lipoyl-L-lysine <=> [lipoamide acyltransferase] N6-S-[2-methylbutanoyl]dihydrolipoyl-L-lysine + CO(2)  (intracellular)
   Genes: MetaCyc_GHW6_2041_MONOMER

182. MNXR62231_i
   2-Hydroxymuconate semialdehyde + CO(2) <=> H(+) + H(+) + 2-hydroxy-5-carboxymuconate-6-semialdehyde  (intracellular)

183. MNXR21085_i
   H(+) + 2-hydroxy-5-carboxymuconate-6-semialdehyde <=> 3,4-dihydroxybenzoate + dioxygen  (intracellular)

184. RXN-13991
   a 7,8-dihydroxy-long-chain acyl-[acp]: + dioxygen + a reduced flavodoxin <=> 7-oxoheptanoyl-[acyl-carrier-protein]: + an n-alkanal + 2 H2O + an oxidized flavodoxin  (intracellular)

185. RXN-13836
   a 7-hydroxy-long-chain acyl-[acp]: + a reduced flavodoxin + dioxygen <=> a 7,8-dihydroxy-long-chain acyl-[acp]: + an oxidized flavodoxin + H2O  (intracellular)

186. MNXR24366_i
   H2O + dGTP(3-) + an oxidized flavodoxin <=> a reduced flavodoxin + GTP  (intracellular)

187. MNXR49917_i, EC 1.97.1.4
   S-adenosyl-L-methionine + a reduced flavodoxin + a [formate C acetyltransferase]-glycine <=> a [formate C acetyltransferase]-glycin -2-yl radical + a flavodoxin semiquinone + 5'-deoxyadenosine + L-methionine zwitterion  (intracellular)
   Genes: MetaCyc_GHW6_1629_MONOMER

188. MNXR57578_i, EC 4.1.99.19
   2 H(+) + 2-iminoacetate + 5'-deoxyadenosine + L-methionine zwitterion + 4-methylphenol + an oxidized electron acceptor <=> S-adenosyl-L-methionine + AH2 + L-tyrosine zwitterion  (intracellular)
   Genes: MetaCyc_GHW6_2192_MONOMER

189. succinate:acceptor oxidoreductase, EC 1.3.99.1
   AH2 + fumarate(2-) <=> succinate(2-) + an oxidized electron acceptor  (intracellular)
   Genes: Shewmr7_1706 or Shewmr7_1707 or Shewmr7_1708 or Shewmr7_1709 or Shewmr7_3215 or Shewmr7_3620 or Shewmr7_3621 or Shewmr7_3622 or Shewmr7_3623 or MetaCyc_GHW6_3755_MONOMER
   KEGG R00412

190. hydrogen:(acceptor) oxidoreductase, EC 1.12.1.2, 1.12.2.1, 1.12.99.6
   AH2 <=> an oxidized electron acceptor + H2  (intracellular)
   Genes: MetaCyc_GHW6_2258_MONOMER
   KEGG R07182

191. NADPH:acceptor oxidoreductase, EC 1.6.99.1, 1.6.99.6
   H(+) + NADPH + an oxidized electron acceptor <=> AH2 + NADP(+)  (intracellular)
   Genes: MetaCyc_GHW6_87_MONOMER or MetaCyc_GHW6_141_MONOMER
   KEGG R00282

192. NADH:acceptor oxidoreductase, EC 1.6.99.3, 1.6.99.5
   H(+) + NADH(2-) + an oxidized electron acceptor <=> AH2 + NAD(+)  (intracellular)
   Genes: MetaCyc_GHW6_3145_MONOMER
   KEGG R00281

193. ammonia:acceptor oxidoreductase, EC 1.7.99.1
   AH2 + hydroxylamine <=> NH4(+) + H2O + an oxidized electron acceptor  (intracellular)
   Genes: MetaCyc_GHW6_3032_MONOMER
   KEGG R00284

194. MNXR63289_i
   H(+) + 2-acetyllactate + an oxidized electron acceptor <=> CO(2) + butane-2,3-dione + AH2  (intracellular)

195. MNXR63540_i, EC 1.2.99.3
   2 H2O + crocetin dialdehyde + an oxidized electron acceptor <=> 4 H(+) + AH2 + crocetin  (intracellular)
   Genes: MetaCyc_GHW6_3127_MONOMER

196. ammonia monooxygenase, EC 1.14.99.39
   H2O + hydroxylamine + an oxidized electron acceptor <=> NH4(+) + AH2 + dioxygen  (intracellular)
   KEGG R09519

197. (R)-2-hydroxy-acid:acceptor 2-oxidoreductase, EC 1.1.99.6
   pyruvate + AH2 <=> (R)-lactate + an oxidized electron acceptor  (intracellular)
   Genes: MetaCyc_GHW6_1557_MONOMER
   KEGG R00297

198. MNXR62678_i, EC 1.3.99.-
   3-oxo-23,24-bisnorchol-4-en-22-oyl-CoA + an oxidized electron acceptor <=> 3-oxo-23,24-bisnorchol-4,17(20)-dien-22-oyl-CoA + AH2  (intracellular)

199. MNXR22339_i, EC 4.2.1.-
   3-oxo-23,24-bisnorchol-4,17(20)-dien-22-oyl-CoA + H2O <=> 3-oxo-23,24-bisnorchol-4-en-17-ol-22-oyl-CoA  (intracellular)

200. MNXR62679_i, EC 2.3.1.-
   androstenedione + propanoyl-CoA <=> 3-oxo-23,24-bisnorchol-4-en-17-ol-22-oyl-CoA  (intracellular)

201. MNXR62673_i, EC 1.3.99.-
   3-oxochol-4-en-24-oyl-CoA + an oxidized electron acceptor <=> 3-oxochol-4,22-dien-24-oyl-CoA + AH2  (intracellular)

202. MNXR22323_i, EC 4.2.1.-
   3-oxochol-4,22-dien-24-oyl-CoA + H2O <=> 22-hydroxy-3-oxochol-4-en-24-oyl-CoA  (intracellular)

203. MNXR22324_i, EC 1.1.1.35
   H(+) + NADH(2-) + 3,22-dioxochol-4-en-24-oyl-CoA <=> NAD(+) + 22-hydroxy-3-oxochol-4-en-24-oyl-CoA  (intracellular)
   Genes: MetaCyc_GHW6_16_MONOMER or MetaCyc_GHW6_1542_MONOMER

204. MNXR22555_i, EC 1.2.1.3
   H2O + D-glyceraldehyde 3-phosphate + NAD(+) <=> 2 H(+) + NADH(2-) + 3-phospho-D-glycerate  (intracellular)
   Genes: MetaCyc_GHW6_3908_MONOMER

205. MNXR37261_i, EC 1.14.13.83
   H2O + NAD(+) + precorrin-3B <=> H(+) + NADH(2-) + precorrin-3A(7-) + dioxygen  (intracellular)

206. MNXR62610_i, EC 1.1.1.35
   H(+) + NADH(2-) + 3-oxodecanoyl-CoA <=> (S)-3-hydroxydecanoyl-CoA + NAD(+)  (intracellular)
   Genes: MetaCyc_GHW6_16_MONOMER or MetaCyc_GHW6_1542_MONOMER

207. MNXR62629_i, EC 1.1.1.35
   H(+) + NADH(2-) + 3-oxohexanoyl-CoA <=> (S)-3-hydroxyhexanoyl-CoA + NAD(+)  (intracellular)
   Genes: MetaCyc_GHW6_16_MONOMER or MetaCyc_GHW6_1542_MONOMER

208. MNXR21331_i, EC 1.1.1.35
   H(+) + NADH(2-) + 4-hydroxybenzoyl-acetyl-CoA <=> 3-(4-hydroxyphenyl)-3-hydroxy-propionyl-CoA + NAD(+)  (intracellular)
   Genes: MetaCyc_GHW6_16_MONOMER or MetaCyc_GHW6_1542_MONOMER

209. MNXR21330_i, EC 4.2.1.17
   H2O + 4-coumaroyl-CoA <=> 3-(4-hydroxyphenyl)-3-hydroxy-propionyl-CoA  (intracellular)
   Genes: MetaCyc_GHW6_2776_MONOMER or MetaCyc_GHW6_777_MONOMER or MetaCyc_GHW6_2777_MONOMER or MetaCyc_GHW6_3589_MONOMER

210. MNXR22345_i, EC 1.1.1.35
   H(+) + NADH(2-) + 3-[(3aS,4S,5R,7aS)-5-hydroxy-7a-methyl-1-oxo-octahydro-1H-inden-4-yl]-3-oxopropanoyl-CoA <=> NAD(+) + 3-[(3aS,4S,5R,7aS)-5-hydroxy-7a-methyl-1-oxo-octahydro-1H-inden-4-yl]-3-hydroxypropanoyl-CoA  (intracellular)
   Genes: MetaCyc_GHW6_16_MONOMER or MetaCyc_GHW6_1542_MONOMER

211. MNXR22344_i, EC 4.2.1.-
   H2O + (2E)-3-[(3aS,4S,5R,7aS)-5-hydroxy-7a-methyl-1-oxo-octahydro-1H-inden-4-yl]prop-2-enoyl-CoA <=> 3-[(3aS,4S,5R,7aS)-5-hydroxy-7a-methyl-1-oxo-octahydro-1H-inden-4-yl]-3-hydroxypropanoyl-CoA  (intracellular)

212. MNXR62429_i, EC 1.1.1.35
   H(+) + NADH(2-) + acetoacetyl-CoA <=> (S)-3-hydroxybutanoyl-CoA(4-) + NAD(+)  (intracellular)
   Genes: MetaCyc_GHW6_16_MONOMER or MetaCyc_GHW6_1542_MONOMER

213. MNXR62107_i, EC 1.8.1.-
   H2O + NAD(+) + a primary alcohol <=> H(+) + NADH(2-) + alkyl hydroperoxide  (intracellular)
   Genes: MetaCyc_GHW6_480_MONOMER or MetaCyc_GHW6_2205_MONOMER

214. MNXR61444_i, EC 1.1.1.211, 1.1.1.35
   H(+) + NADH(2-) + 3-oxo-fatty acyl-CoA(4-) <=> a (3S)-3-hydroxyacyl-CoA + NAD(+)  (intracellular)
   Genes: MetaCyc_GHW6_16_MONOMER or MetaCyc_GHW6_1542_MONOMER

215. MNXR20609_i, EC 5.1.2.3
   a (3R)-3-hydroxyacyl-CoA <=> a (3S)-3-hydroxyacyl-CoA  (intracellular)
   Genes: MetaCyc_GHW6_1542_MONOMER

216. MNXR20333_i, EC 4.2.1.17, 4.2.1.74
   H2O + a trans-2-enoyl-CoA <=> a (3S)-3-hydroxyacyl-CoA  (intracellular)
   Genes: MetaCyc_GHW6_2776_MONOMER or MetaCyc_GHW6_777_MONOMER or MetaCyc_GHW6_2777_MONOMER or MetaCyc_GHW6_3589_MONOMER

217. MNXR22320_i, EC 1.1.1.35
   H(+) + NADH(2-) + 3,24-dioxocholest-4-en-26-oyl-CoA <=> NAD(+) + 24-hydroxy-3-oxocholest-4-en-26-oyl-CoA  (intracellular)
   Genes: MetaCyc_GHW6_16_MONOMER or MetaCyc_GHW6_1542_MONOMER

218. MNXR22319_i, EC 4.2.1.-
   H2O + 3-oxocholest-4,24-dien-26-oyl-CoA <=> 24-hydroxy-3-oxocholest-4-en-26-oyl-CoA  (intracellular)

219. MNXR64215_i, EC 1.1.1.-
   H2O + 2 NAD(+) + UDP-N-acetyl-alpha-D-mannosamine <=> 3 H(+) + 2 NADH(2-) + UDP-N-acetyl-beta-D-mannosaminouronate  (intracellular)

220. MNXR56888_i, EC 2.4.1.180
   H(+) + UDP + beta-D-ManNAcA-(1->4)-alpha-D-GlcNAc-1-diphospho-ditrans,octacis-undecaprenol <=> N-acetyl-D-glucosaminyldiphospho-ditrans,octacis-undecaprenol + UDP-N-acetyl-beta-D-mannosaminouronate  (intracellular)

221. UDP-N-acetyl-D-glucosamine:undecaprenyl-phosphate N-acetyl-D-glucosamine phosphotransferase, EC 2.7.8.33
   UDP-N-acetyl-alpha-D-glucosamine(2-) + ditrans,octacis-undecaprenyl phosphate <=> N-acetyl-D-glucosaminyldiphospho-ditrans,octacis-undecaprenol + UMP(2-)  (intracellular)
   Genes: MetaCyc_GHW6_1450_MONOMER or MetaCyc_GHW6_1451_MONOMER
   KEGG R08856

222. MNXR37391_i, EC 2.7.8.13
   ditrans,octacis-undecaprenyl phosphate + UDP-N-acetylmuramoyl-L-alanyl-γ-D-glutamyl-L-lysyl-D-alanine <=> N-acetylmuramoyl-L-alanyl-γ-D-glutamyl-L-lysyl- D-alanyl-diphosphoundecaprenol + UMP(2-)  (intracellular)
   Genes: MetaCyc_GHW6_402_MONOMER

223. MNXR62354_i, EC 2.4.1.227
   H(+) + N-acetylmuramoyl-L-alanyl-D-glutamyl-L-lysyl-D-alanine-diphosphoundecaprenyl-N-acetylglucosamine + UDP <=> N-acetylmuramoyl-L-alanyl-γ-D-glutamyl-L-lysyl- D-alanyl-diphosphoundecaprenol + UDP-N-acetyl-alpha-D-glucosamine(2-)  (intracellular)
   Genes: MetaCyc_GHW6_405_MONOMER

224. MNXR62270_i, EC 2.4.1.227
   H(+) + N-acetylglucosamine--N-acetylmuramyl-(pentapeptide) pyrophosphoryl-decaprenol + UDP <=> N-acetylmuramoyl-pentapeptide-diphospho-decaprenol + UDP-N-acetyl-alpha-D-glucosamine(2-)  (intracellular)
   Genes: MetaCyc_GHW6_405_MONOMER

225. MNXR62269_i, EC 2.7.8.-
   UDP-N-acetylmuramoyl-L-alanyl-D-glutamyl-6-carboxy-L-lysyl-D-alanyl-D-alanine + trans,octacis-decaprenyl phosphate <=> N-acetylmuramoyl-pentapeptide-diphospho-decaprenol + UMP(2-)  (intracellular)
   Genes: MetaCyc_GHW6_402_MONOMER

226. MNXR36198_i, EC 2.7.8.13
   UDP-N-acetylmuramoyl-L-alanyl-gamma-D-glutamyl-L-lysyl-D-alanyl-D-alanine(3-) + ditrans,octacis-undecaprenyl phosphate <=> undecaprenyldiphosphonato-N-acetylmuramoyl-L-alanyl-D-gamma-glutamyl-L-lysyl-D-alanyl-D-alanine + UMP(2-)  (intracellular)
   Genes: MetaCyc_GHW6_402_MONOMER

227. RXN-14025
   UMP(2-) + H2O <=> uridine + phosphate  (intracellular)

228. MNXR6175_i, EC 3.2.2.3
   H2O + uridine <=> uracil + aldehydo-D-ribose  (intracellular)
   Genes: MetaCyc_GHW6_675_MONOMER

229. MNXR24171_i, EC 3.2.2.1
   H2O + xanthosine <=> aldehydo-D-ribose + 9H-xanthine  (intracellular)
   Genes: MetaCyc_GHW6_675_MONOMER

230. MNXR37246_i, EC 3.2.2.1
   H2O + purine ribonucleoside <=> aldehydo-D-ribose + purine nucleobase  (intracellular)
   Genes: MetaCyc_GHW6_675_MONOMER

231. MNXR24172_i, EC 3.2.2.1
   H2O + guanosine <=> aldehydo-D-ribose + guanine  (intracellular)

232. MNXR62118_i, EC 2.7.1.15
   H(+) + ADP + D-ribose 5-phosphate <=> aldehydo-D-ribose + ATP  (intracellular)
   Genes: MetaCyc_GHW6_674_MONOMER

233. MNXR5507_i, EC 3.2.2.-
   H2O + cytidine <=> aldehydo-D-ribose + cytosine  (intracellular)

234. MNXR20463_i, EC 3.2.2.2
   H2O + inosine <=> aldehydo-D-ribose + hypoxanthine  (intracellular)

235. MNXR24255_i
   beta-D-ribose <=> aldehydo-D-ribose  (intracellular)

236. MNXR20082_i, EC 3.2.2.7
   H2O + adenosine <=> adenine + aldehydo-D-ribose  (intracellular)

237. MNXR22786_i
   H(+) + ribose-1-arsenate + dihydrolipoate <=> lipoate + aldehydo-D-ribose + arsenite(1-)  (intracellular)
   Genes: MetaCyc_GHW6_2525_MONOMER

238. MNXR24028_i, EC 1.20.4.1
   H2O + arsenite(1-) + an oxidized glutaredoxin <=> a reduced glutaredoxin + arsenate(2-)  (intracellular)
   Genes: MetaCyc_GHW6_2525_MONOMER

239. MNXR20655_i, EC 1.8.4.-
   2 glutathione + an oxidized glutaredoxin <=> glutathione disulfide(2-) + a reduced glutaredoxin  (intracellular)

240. MNXR62674_i, EC 1.8.4.9
   3 H(+) + selenous acid + AMP + glutathione disulfide(2-) <=> 2 H(+) + adenosine 5'-phosphoselenate + 2 glutathione  (intracellular)

241. MNXR23659_i, EC 2.3.2.2
   hypoglycin A + glutathione <=> hypoglycin B + L-cysteinylglycine  (intracellular)
   Genes: MetaCyc_GHW6_637_MONOMER or MetaCyc_GHW6_2473_MONOMER

242. S-(2-Hydroxyacyl)glutathione hydrolase, EC 3.1.2.6
   H2O + S-(2-hydroxyacyl)glutathione <=> glutathione + 2-hydroxy carboxylate  (intracellular)
   Genes: MetaCyc_GHW6_2341_MONOMER
   KEGG R04090

243. MNXR24790_i
   elemental sulfur + glutathione <=> S-sulfanylglutathionate(1-)  (intracellular)

244. MNXR37333_i
   2 H(+) + 2 S-sulfanylglutathionate(1-) <=> bisorganyltrisulfane + hydrogen sulfide  (intracellular)

245. MNXR37787_i
   H(+) + poly(sulfide) macromolecule <=> elemental sulfur + hydrogen sulfide  (intracellular)

246. MNXR63990_i, EC 2.8.1.8
   2 5'-deoxyadenosine + 2 L-methionine zwitterion + a [lipoyl-carrier protein] N6-lipoyl-L-lysine <=> 2 S-adenosyl-L-methionine + a [lipoyl-carrier protein] N6-octanoyl-L-lysine + 2 hydrogen sulfide  (intracellular)
   Genes: MetaCyc_GHW6_1080_MONOMER

247. MNXR63877_i
   ATP + octanoate + lipoylprotein <=> diphosphate(3-) + AMP + a [lipoyl-carrier protein] N6-octanoyl-L-lysine  (intracellular)

248. MNXR63989_i, EC 2.3.1.181
   an octanoyl-[acp] + lipoylprotein <=> a [lipoyl-carrier protein] N6-octanoyl-L-lysine + holo-[acyl-carrier protein]  (intracellular)
   Genes: MetaCyc_GHW6_1081_MONOMER

249. RXN3O-5304
   a stearoyl-[acp] + CoA <=> stearoyl-CoA(4-) + holo-[acyl-carrier protein]  (intracellular)
   Genes: MetaCyc_GHW6_2461_MONOMER

250. MNXR64018_i, EC 2.3.1.41
   a cis-delta19-C38:1-[acp] + a malonyl-[acp] <=> a cis-delta21-3-oxo-C40:1-[acp] + CO(2) + holo-[acyl-carrier protein]  (intracellular)
   Genes: MetaCyc_GHW6_1556_MONOMER or MetaCyc_GHW6_1638_MONOMER or MetaCyc_GHW6_1656_MONOMER or MetaCyc_GHW6_2576_MONOMER or MetaCyc_GHW6_2580_MONOMER or MetaCyc_GHW6_2731_MONOMER or MetaCyc_GHW6_3824_MONOMER or MetaCyc_GHW6_3827_MONOMER

251. MNXR64043_i, EC 1.1.1.100
   H(+) + a cis-delta21-3-oxo-C40:1-[acp] + NADPH <=> a cis-delta21-3-hydroxyC40:1-[acp] + NADP(+)  (intracellular)

252. MNXR23883_i, EC 1.3.1.39
   H(+) + NADPH + a trans hexadecenoyl-[acp] <=> a palmitoyl-[acp] + NADP(+)  (intracellular)
   Genes: MetaCyc_GHW6_2461_MONOMER

253. RXN3O-1803
   a palmitoyl-[acp] + a malonyl-[acp] <=> a 3-oxo-stearoyl-[acp] + CO(2) + holo-[acyl-carrier protein]  (intracellular)
   Genes: MetaCyc_GHW6_1556_MONOMER or MetaCyc_GHW6_1638_MONOMER or MetaCyc_GHW6_1656_MONOMER or MetaCyc_GHW6_2461_MONOMER or MetaCyc_GHW6_2576_MONOMER or MetaCyc_GHW6_2580_MONOMER or MetaCyc_GHW6_2731_MONOMER or MetaCyc_GHW6_3824_MONOMER or MetaCyc_GHW6_3827_MONOMER

254. MNXR63788_i, EC 2.3.1.41
   H(+) + a palmitoyl-[acp] + malonyl-CoA <=> a 3-oxo-stearoyl-[acp] + CoA + CO(2)  (intracellular)
   Genes: MetaCyc_GHW6_2850_MONOMER or MetaCyc_GHW6_1556_MONOMER or MetaCyc_GHW6_1638_MONOMER or MetaCyc_GHW6_1656_MONOMER or MetaCyc_GHW6_2576_MONOMER or MetaCyc_GHW6_2580_MONOMER or MetaCyc_GHW6_2731_MONOMER or MetaCyc_GHW6_3824_MONOMER or MetaCyc_GHW6_3827_MONOMER

255. pyruvate carboxy-lyase (acetaldehyde-forming), EC 4.1.1.1, 4.1.1.7, 4.1.1.72, 4.1.1.74, 4.1.1.82
   H(+) + pyruvate <=> CO(2) + acetaldehyde  (intracellular)
   Genes: MetaCyc_GHW6_552_MONOMER
   KEGG R00224

256. MNXR1047_i, EC 1.11.1.6
   2 H2O + acetaldehyde <=> hydrogen peroxide + ethanol  (intracellular)
   Genes: MetaCyc_GHW6_602_MONOMER or MetaCyc_GHW6_974_MONOMER or MetaCyc_GHW6_3849_MONOMER

257. MNXR23435_i, EC 3.1.3.1
   ethanol + phosphate <=> ethyl phosphate(2-) + H2O  (intracellular)
   Genes: MetaCyc_GHW6_611_MONOMER or MetaCyc_GHW6_612_MONOMER or MetaCyc_GHW6_3462_MONOMER

258. MNXR19333_i, EC 1.13.12.16
   nitroethane + dioxygen <=> nitrite + acetaldehyde + MNXM9214_i  (intracellular)
   Genes: MetaCyc_GHW6_2853_MONOMER or MetaCyc_GHW6_3686_MONOMER

259. MNXR9226_i, EC 3.7.1.12
   H2O + cobalt-precorrin-5A <=> H(+) + cobalt-precorrin-5B + acetaldehyde  (intracellular)

260. MNXR9218_i, EC 2.1.1.195
   2 H(+) + S-adenosyl-L-homocysteine + cobalt-precorrin-6A <=> S-adenosyl-L-methionine + cobalt-precorrin-5B  (intracellular)

261. MNXR24277_i
   S-adenosyl-L-homocysteine + a methylated ribosomal protein L11 <=> S-adenosyl-L-methionine + a non-methylated ribosomal protein L11  (intracellular)
   Genes: MetaCyc_GHW6_3756_MONOMER

262. MNXR63937_i
   S-adenosyl-L-homocysteine + a protein containing methylthiolated aspartate <=> S-adenosyl-L-methionine + protein polypeptide chain  (intracellular)
   Genes: MetaCyc_GHW6_527_MONOMER

263. MNXR61741_i, EC 3.4.11.-, 3.4.11.13, 3.4.11.22, 3.4.11.23
   H2O + protein polypeptide chain <=> an L-amino acid + a peptide  (intracellular)
   Genes: MetaCyc_GHW6_3416_MONOMER

264. MNXR61958_i, EC 2.3.2.2
   5-L-glutamyl amino acid + a peptide <=> a (5-L-glutamyl)-L-peptide + an L-amino acid  (intracellular)
   Genes: MetaCyc_GHW6_637_MONOMER or MetaCyc_GHW6_2473_MONOMER

265. MNXR61739_i, EC 3.4.11.1, 3.4.11.14, 3.4.11.16, 3.4.11.9, 3.4.16.5, 3.4.17.1, 3.4.17.18, 3.4.17.19
   H2O + a peptide <=> an L-amino acid + a peptide  (intracellular)
   Genes: MetaCyc_GHW6_3027_MONOMER or MetaCyc_GHW6_3347_MONOMER or MetaCyc_GHW6_3020_MONOMER

266. MNXR36926_i, EC 3.4.13.9
   L-proline + an L-amino acid <=> a dipeptide with proline at carboxy terminal + H2O  (intracellular)
   Genes: MetaCyc_GHW6_17_MONOMER

267. MNXR36924_i, EC 3.4.13.21
   an L-amino acid + L-aspartate(1-) <=> a dipetide with aspartate at N-terminal + H2O  (intracellular)
   Genes: MetaCyc_GHW6_2529_MONOMER

268. MNXR61783_i, EC 3.4.21.83, 3.4.24.16, 3.4.24.70
   oligopeptide <=> a peptide  (intracellular)
   Genes: MetaCyc_GHW6_4075_MONOMER or MetaCyc_GHW6_1605_MONOMER or MetaCyc_GHW6_136_MONOMER

269. MNXR61756_i, EC 3.4.14.2, 3.4.14.4, 3.4.15.1, 3.4.15.4, 3.4.15.5
   H2O + oligopeptide <=> a peptide + dipeptide  (intracellular)
   Genes: MetaCyc_GHW6_1474_MONOMER or MetaCyc_GHW6_1666_MONOMER or MetaCyc_GHW6_2476_MONOMER or MetaCyc_GHW6_2018_MONOMER

270. MNXR61757_i, EC 3.4.14.5
   H2O + polypeptide <=> a peptide + dipeptide  (intracellular)
   Genes: MetaCyc_GHW6_3500_MONOMER

271. MNXR61747_i, EC 3.4.11.5
   L-proline + a peptide <=> a L-prolyl peptide + H2O  (intracellular)
   Genes: MetaCyc_GHW6_1568_MONOMER or MetaCyc_GHW6_3843_MONOMER

272. MNXR61744_i, EC 3.4.11.18
   H2O + a protein with N-terminal methionine <=> L-methionine zwitterion + a peptide  (intracellular)
   Genes: MetaCyc_GHW6_2826_MONOMER or MetaCyc_GHW6_3263_MONOMER

273. MNXR63596_i, EC 1.8.4.11
   thioredoxin + a protein-L-methionine-(S)-S-oxide <=> thioredoxin disulfide + H2O + L-methionine zwitterion  (intracellular)
   Genes: MetaCyc_GHW6_2039_MONOMER or MetaCyc_GHW6_2364_MONOMER

274. MNXR57577_i, EC 4.1.99.17
   3 H(+) + 5'-deoxyadenosine + formate + L-methionine zwitterion + 4-amino-2-methyl-5-phosphonatomethylpyrimidine(2-) + carbon monoxide <=> S-adenosyl-L-methionine + 5-amino-1-(5-phosphonato-D-ribosyl)imidazol-3-ium  (intracellular)
   Genes: MetaCyc_GHW6_2197_MONOMER

275. MNXR49698_i, EC 2.1.1.-
   S-adenosyl-L-homocysteine + a methylated methyl acceptor <=> S-adenosyl-L-methionine + a demethylated methyl acceptor  (intracellular)

276. RXN-13826
   precorrin-7: C44H52N4O14 + S-adenosyl-L-methionine <=> precorrin-8X(7-) + S-adenosyl-L-homocysteine + 2 H(+)  (intracellular)

277. RXN-13824
   precorrin-6B + S-adenosyl-L-methionine <=> precorrin-7: C44H52N4O14 + S-adenosyl-L-homocysteine + CO(2) + 3 H(+)  (intracellular)

278. MNXR32316_i, EC 2.1.1.152
   H(+) + S-adenosyl-L-homocysteine + acetate + precorrin-6A <=> precorrin-5(8-) + S-adenosyl-L-methionine + H2O  (intracellular)

279. MNXR36765_i, EC 2.1.1.131
   2 H(+) + precorrin-4(8-) + S-adenosyl-L-homocysteine <=> S-adenosyl-L-methionine + precorrin-3B  (intracellular)

280. MNXR23773_i, EC 2.1.1.163
   H(+) + menaquinol-10 + S-adenosyl-L-homocysteine <=> S-adenosyl-L-methionine + demethylmenaquinol-10  (intracellular)
   Genes: MetaCyc_GHW6_433_MONOMER

281. MNXR4115_i, EC 2.1.1.130
   H(+) + precorrin-3A(7-) + S-adenosyl-L-homocysteine <=> S-adenosyl-L-methionine + precorrin-2(7-)  (intracellular)
   Genes: MetaCyc_GHW6_928_MONOMER

282. MNXR63613_i, EC 4.99.1.3
   4 H(+) + cobalt-precorrin-2 <=> precorrin-2(7-) + Co(2+)  (intracellular)

283. MNXR61936_i, EC 1.3.1.76
   2 H(+) + NADH(2-) + sirohydrochlorin <=> H(+) + precorrin-2(7-) + NAD(+)  (intracellular)
   Genes: MetaCyc_GHW6_1522_MONOMER

284. MNXR6043_i, EC 2.1.1.107
   S-adenosyl-L-homocysteine + precorrin-2(7-) <=> S-adenosyl-L-methionine + precorrin-1(8-)  (intracellular)
   Genes: MetaCyc_GHW6_2967_MONOMER or MetaCyc_GHW6_928_MONOMER

285. S-adenosyl-L-methionine:uroporphyrinogen-III C-methyltransferase, EC 2.1.1.107
   H(+) + S-adenosyl-L-homocysteine + precorrin-1(8-) <=> S-adenosyl-L-methionine + uroporphyrinogen III(8-)  (intracellular)
   Genes: MetaCyc_GHW6_1522_MONOMER or MetaCyc_GHW6_2523_MONOMER or MetaCyc_GHW6_928_MONOMER
   KEGG R07237